CHOLESTEROL METABOLISM in an organism or community that the file does not name
Subsystem of reduced_model_S33 (LewisLabUCSD/iCHO3K), a genome-scale metabolic model of an organism or community that the file does not name. It holds 190 reactions and 34 genes.

reaction | equation | compartment | EC | gene rule | PMID
C-4 sterol methyl oxidase (4,4-dimethylzymosterol) | 3 o2 + 3 H+ + 3 NADPH + 4 4 dimethylzymosterol c29h48o → 4 h2o + 3 NADP+ + 4 methylzymosterol intermediate 1 c29h46o3 | endoplasmic reticulum | - | Msmo1 or Faxdc2 | -
C-3 sterol dehydrogenase (4-methylzymosterol) | NADP+ + 4 methylzymosterol intermediate 1 c29h46o3 ⇌ co2 + H+ + NADPH + 4 methylzymosterol intermediate 2 c28h44o | endoplasmic reticulum | - | Nsdhl or LOC100768776 | -
C-4 methyl sterol oxidase | o2 + NADP+ + 4 methylzymosterol intermediate 2 c28h44o → co2 + H+ + NADPH + 5alpha-Cholesta-8,24-dien-3-one | endoplasmic reticulum | - | Nsdhl | -
C-3 sterol keto reductase (zymosterol) | H+ + NADPH + 5alpha-Cholesta-8,24-dien-3-one → NADP+ + zymosterol c27h44o | endoplasmic reticulum | - | Hsd17b7 | -
24-dehydrocholesterol reductase [Precursor] | zymosterol c27h44o + FADH2 → FAD + 5alpha-cholest-8-en-3beta-ol | endoplasmic reticulum | - | Dhcr24 | -
3-beta-hydroxysteroid-delta(8),delta(7)-isomerase | 5alpha-cholest-8-en-3beta-ol ⇌ 5alpha-cholest-7-en-3beta-ol | endoplasmic reticulum | 5.3.3.5 | Ebp | -
Lathosterol oxidase | o2 + H+ + NADPH + 5alpha-cholest-7-en-3beta-ol → 2 h2o + NADP+ + cholesta-5,7-dien-3beta-ol | endoplasmic reticulum | 1.14.21.6 | Sc5d or Cyp7a1 | -
7-dehydrocholesterol reductase | H+ + NADPH + cholesta-5,7-dien-3beta-ol → NADP+ + chsterol c | endoplasmic reticulum | 1.3.1.21 | Dhcr7 | -
Acyl Coenzyme A:Cholesterol O-Acyltransferase | chsterol c + lauroyl coenzyme a → CoA + cholest-5-en-3beta-yl dodecanoate | endoplasmic reticulum | - | Soat1 or Soat2 | -
Steryl-Ester Acylhydrolase | h2o + cholest-5-en-3beta-yl dodecanoate → H+ + chsterol c + dodecanoic acid | endoplasmic reticulum | - | Lipa or Cel | -
Acyl Coenzyme A:Cholesterol O-Acyltransferase | chsterol c + tridecanoyl coenzyme a → CoA + cholesterol-ester-tridec | endoplasmic reticulum | - | Soat1 or Soat2 | -
Steryl-Ester Acylhydrolase | h2o + cholesterol-ester-tridec → H+ + chsterol c + tridecanoic acid | endoplasmic reticulum | - | Lipa or Cel | -
Acyl Coenzyme A:Cholesterol O-Acyltransferase | chsterol c + myristoyl coenzyme a → CoA + cholest-5-en-3beta-yl tetradecanoate | endoplasmic reticulum | - | Soat1 or Soat2 | -
Steryl-Ester Acylhydrolase | h2o + cholest-5-en-3beta-yl tetradecanoate → H+ + chsterol c + tetradecanoic acid | endoplasmic reticulum | - | Lipa or Cel | -
Acyl Coenzyme A:Cholesterol O-Acyltransferase | chsterol c + 9e-tetradecenoyl coenzyme a → CoA + cholest-5-en-3b-yl (9z-tetradecenoate) | endoplasmic reticulum | - | Soat1 or Soat2 | -
Steryl-Ester Acylhydrolase | h2o + cholest-5-en-3b-yl (9z-tetradecenoate) → H+ + chsterol c + 9e-tetradecenoic acid (n-c14:1) | endoplasmic reticulum | - | Lipa or Cel | -
Acyl Coenzyme A:Cholesterol O-Acyltransferase | chsterol c + cis-7-tetradecenoyl-CoA → CoA + cholesterol-ester-7-tetrade | endoplasmic reticulum | - | Soat1 or Soat2 | -
Steryl-Ester Acylhydrolase | h2o + cholesterol-ester-7-tetrade → H+ + chsterol c + 7z-tetradecenoic acid | endoplasmic reticulum | - | Lipa or Cel | -
Acyl Coenzyme A:Cholesterol O-Acyltransferase | chsterol c + (5Z)-tetradecenoyl-CoA(4-) → CoA + cholesterol-ester-5-tetra | endoplasmic reticulum | - | Soat1 or Soat2 | -
Steryl-Ester Acylhydrolase | h2o + cholesterol-ester-5-tetra → H+ + chsterol c + 5z-tetradecenoic acid | endoplasmic reticulum | - | Lipa or Cel | -
Acyl Coenzyme A:Cholesterol O-Acyltransferase | chsterol c + pentadecanoyl coenzyme a → CoA + cholest-5-en-3b-yl (pentadecanoate) | endoplasmic reticulum | - | Soat1 or Soat2 | -
Steryl-Ester Acylhydrolase | h2o + cholest-5-en-3b-yl (pentadecanoate) → H+ + chsterol c + pentadecanoic acid | endoplasmic reticulum | - | Lipa or Cel | -
Acyl Coenzyme A:Cholesterol O-Acyltransferase | chsterol c + 7z-hexadecenoyl coenzyme a → CoA + cholesterol-ester-7-hexa | endoplasmic reticulum | - | Soat1 or Soat2 | -
Steryl-Ester Acylhydrolase | h2o + cholesterol-ester-7-hexa → H+ + chsterol c + 7z-hexadecenoic acid | endoplasmic reticulum | - | Lipa or Cel | -
Acyl Coenzyme A:Cholesterol O-Acyltransferase | chsterol c + heptadecanoyl coenzyme a → CoA + cholest-5-en-3b-yl (heptadecanoate) | endoplasmic reticulum | - | Soat1 or Soat2 | -
Steryl-Ester Acylhydrolase | h2o + cholest-5-en-3b-yl (heptadecanoate) → H+ + chsterol c + margaric acid | endoplasmic reticulum | - | Lipa or Cel | -
Acyl Coenzyme A:Cholesterol O-Acyltransferase | chsterol c + 10z-heptadecenoyl coenzyme a → CoA + cholest-5-en-3b-yl (9z-heptadecenoate) | endoplasmic reticulum | - | Soat1 or Soat2 | -
Steryl-Ester Acylhydrolase | h2o + cholest-5-en-3b-yl (9z-heptadecenoate) → H+ + chsterol c + 10z-heptadecenoic acid | endoplasmic reticulum | - | Lipa or Cel | -
Acyl Coenzyme A:Cholesterol O-Acyltransferase | chsterol c + 9z-heptadecenoyl coenzyme a → CoA + cholesterol-ester-9-heptade | endoplasmic reticulum | - | Soat1 or Soat2 | -
Steryl-Ester Acylhydrolase | h2o + cholesterol-ester-9-heptade → H+ + chsterol c + 9z-heptadecenoic acid | endoplasmic reticulum | - | Lipa or Cel | -
Acyl Coenzyme A:Cholesterol O-Acyltransferase | chsterol c + 13z-octadecenoyl coenzyme a → CoA + cholesterol-ester-13-octade | endoplasmic reticulum | - | Soat1 or Soat2 | -
Steryl-Ester Acylhydrolase | h2o + cholesterol-ester-13-octade → H+ + chsterol c + 13z-octadecenoic acid | endoplasmic reticulum | - | Lipa or Cel | -
Acyl Coenzyme A:Cholesterol O-Acyltransferase | chsterol c + cis-vaccenoyl CoA → CoA + cholesterol-ester-cis-vac | endoplasmic reticulum | - | Soat1 or Soat2 | -
Steryl-Ester Acylhydrolase | h2o + cholesterol-ester-cis-vac → H+ + chsterol c + vaccenic acid | endoplasmic reticulum | - | Lipa or Cel | -
Acyl Coenzyme A:Cholesterol O-Acyltransferase | chsterol c + 9e-octadecenoic acid → CoA + cholesterol-ester-9-octa | endoplasmic reticulum | - | Soat1 or Soat2 | -
Steryl-Ester Acylhydrolase | h2o + cholesterol-ester-9-octa → H+ + chsterol c + elaidic acid | endoplasmic reticulum | - | Lipa or Cel | -
Acyl Coenzyme A:Cholesterol O-Acyltransferase | chsterol c + 6Z,9Z-octadecadienoyl-CoA → CoA + cholesterol-ester-6,9-octa | endoplasmic reticulum | - | Soat1 or Soat2 | -
Steryl-Ester Acylhydrolase | h2o + cholesterol-ester-6,9-octa → H+ + chsterol c + linoelaidic acid (all trans c18:2) | endoplasmic reticulum | - | Lipa or Cel | -
Acyl Coenzyme A:Cholesterol O-Acyltransferase | chsterol c + nonadecanoyl coenzyme a → CoA + cholest-5-en-3beta-yl nonadecanoate | endoplasmic reticulum | - | Soat1 or Soat2 | -
Steryl-Ester Acylhydrolase | h2o + cholest-5-en-3beta-yl nonadecanoate → H+ + chsterol c + nonadecanoic acid | endoplasmic reticulum | - | Lipa or Cel | -
Acyl Coenzyme A:Cholesterol O-Acyltransferase | chsterol c + arachidyl coenzyme a → CoA + cholest-5-en-3beta-yl eicosanoate | endoplasmic reticulum | - | Soat1 or Soat2 | -
Steryl-Ester Acylhydrolase | h2o + cholest-5-en-3beta-yl eicosanoate → H+ + chsterol c + arachidic acid | endoplasmic reticulum | - | Lipa or Cel | -
Acyl Coenzyme A:Cholesterol O-Acyltransferase | chsterol c + 13z-eicosenoyl coenzyme a → CoA + cholesterol-ester-13-eicose | endoplasmic reticulum | - | Soat1 or Soat2 | -
Steryl-Ester Acylhydrolase | h2o + cholesterol-ester-13-eicose → H+ + chsterol c + 13z-eicosenoic acid | endoplasmic reticulum | - | Lipa or Cel | -
Acyl Coenzyme A:Cholesterol O-Acyltransferase | chsterol c + 11-cis-eicosenoyl-coa → CoA + cholest-5-en-3beta-yl (11z-eicosenoate) | endoplasmic reticulum | - | Soat1 or Soat2 | -
Steryl-Ester Acylhydrolase | h2o + cholest-5-en-3beta-yl (11z-eicosenoate) → H+ + chsterol c + 11-cis-eicosenoate | endoplasmic reticulum | - | Lipa or Cel | -
Acyl Coenzyme A:Cholesterol O-Acyltransferase | chsterol c + 9z-eicosenoyl coenzyme a → CoA + cholesterol-ester-9-eicose | endoplasmic reticulum | - | Soat1 or Soat2 | -
Steryl-Ester Acylhydrolase | h2o + cholesterol-ester-9-eicose → H+ + chsterol c + 9z-eicosenoic acid | endoplasmic reticulum | - | Lipa or Cel | -
Acyl Coenzyme A:Cholesterol O-Acyltransferase | chsterol c + 8z,11z-eicosadienoyl coenzyme a → CoA + cholesterol-ester-8,11-eico | endoplasmic reticulum | - | Soat1 or Soat2 | -
Steryl-Ester Acylhydrolase | h2o + cholesterol-ester-8,11-eico → H+ + chsterol c + 8z,11z-eicosadienoic acid | endoplasmic reticulum | - | Lipa or Cel | -
Acyl Coenzyme A:Cholesterol O-Acyltransferase | chsterol c + 5z,8z,11z-eicosatrienoyl coenzyme a → CoA + cholesterol-ester-5,8,11-eico | endoplasmic reticulum | - | Soat1 or Soat2 | -
Steryl-Ester Acylhydrolase | h2o + cholesterol-ester-5,8,11-eico → chsterol c + 5z,8z,11z-eicosatrienoic acid | endoplasmic reticulum | - | Lipa or Cel | -
Acyl Coenzyme A:Cholesterol O-Acyltransferase | chsterol c + heneicosanoyl coenzyme a → CoA + cholesterol-ester-heneico | endoplasmic reticulum | - | Soat1 or Soat2 | -
Steryl-Ester Acylhydrolase | h2o + cholesterol-ester-heneico → H+ + chsterol c + heneicosanoic acid | endoplasmic reticulum | - | Lipa or Cel | -
Acyl Coenzyme A:Cholesterol O-Acyltransferase | chsterol c + docosanoyl coenzyme a → CoA + cholest-5-en-3beta-yl docosanoate | endoplasmic reticulum | - | Soat1 or Soat2 | -
Steryl-Ester Acylhydrolase | h2o + cholest-5-en-3beta-yl docosanoate → H+ + chsterol c + docosanoic acid | endoplasmic reticulum | - | Lipa or Cel | -
Acyl Coenzyme A:Cholesterol O-Acyltransferase | chsterol c + Docosenoyl-CoA → CoA + cholest-5-en-3b-yl (13z-docosenoate) | endoplasmic reticulum | - | Soat1 or Soat2 | -
Steryl-Ester Acylhydrolase | h2o + cholest-5-en-3b-yl (13z-docosenoate) → H+ + chsterol c + 13-docosenoate | endoplasmic reticulum | - | Lipa or Cel | -
Acyl Coenzyme A:Cholesterol O-Acyltransferase | chsterol c + 11z-docosenoyl coenzyme a → CoA + cholesterol-ester-11-docose | endoplasmic reticulum | - | Soat1 or Soat2 | -
Steryl-Ester Acylhydrolase | h2o + cholesterol-ester-11-docose → H+ + chsterol c + 11z-docosenoic acid | endoplasmic reticulum | - | Lipa or Cel | -
Acyl Coenzyme A:Cholesterol O-Acyltransferase | chsterol c + tricosanoyl coenzyme a → CoA + cholesterol-ester-trico | endoplasmic reticulum | - | Soat1 or Soat2 | -
Steryl-Ester Acylhydrolase | h2o + cholesterol-ester-trico → H+ + chsterol c + tricosanoic acid | endoplasmic reticulum | - | Lipa or Cel | -
Acyl Coenzyme A:Cholesterol O-Acyltransferase | chsterol c + Lignoceroyl coenzyme A → CoA + cholesterol-ester-tetraco | endoplasmic reticulum | - | Soat1 or Soat2 | -
Steryl-Ester Acylhydrolase | h2o + cholesterol-ester-tetraco → H+ + chsterol c + lignocerate | endoplasmic reticulum | - | Lipa or Cel | -
Acyl Coenzyme A:Cholesterol O-Acyltransferase | chsterol c + nervonyl coenzyme a → CoA + cholest-5-en-3beta-yl (15z-tetracosenoate) | endoplasmic reticulum | - | Soat1 or Soat2 | -
Steryl-Ester Acylhydrolase | h2o + cholest-5-en-3beta-yl (15z-tetracosenoate) → H+ + chsterol c + nervonic acid | endoplasmic reticulum | - | Lipa or Cel | -
Acyl Coenzyme A:Cholesterol O-Acyltransferase | chsterol c + hexacosanoyl coa n c260coa c47h82n7o17p3s → CoA + cholesterol-ester-hexacosa | endoplasmic reticulum | - | Soat1 or Soat2 | -
Steryl-Ester Acylhydrolase | h2o + cholesterol-ester-hexacosa → H+ + chsterol c + Hexacosanoic acid | endoplasmic reticulum | - | Lipa or Cel | -
Acyl Coenzyme A:Cholesterol O-Acyltransferase | chsterol c + 17z-hexacosenoyl coenzyme a → CoA + cholesterol-ester-hexecose | endoplasmic reticulum | - | Soat1 or Soat2 | -
Steryl-Ester Acylhydrolase | h2o + cholesterol-ester-hexecose → H+ + chsterol c + 17z-hexacosenoic acid | endoplasmic reticulum | - | Lipa or Cel | -
Acyl Coenzyme A:Cholesterol O-Acyltransferase | chsterol c + stearidonyl coenzyme a → CoA + cholesterol-ester-6,9,12,15-octa | endoplasmic reticulum | - | Soat1 or Soat2 | -
Steryl-Ester Acylhydrolase | h2o + cholesterol-ester-6,9,12,15-octa → H+ + chsterol c + stearidonic acid c18:4, n-3 | endoplasmic reticulum | - | Lipa or Cel | -
Acyl Coenzyme A:Cholesterol O-Acyltransferase | chsterol c + eicosatetranoyl coenzyme a → CoA + cholesterol-ester-8,11,14,17-eico | endoplasmic reticulum | - | Soat1 or Soat2 | -
Steryl-Ester Acylhydrolase | h2o + cholesterol-ester-8,11,14,17-eico → H+ + chsterol c + omega-3-arachidonic acid | endoplasmic reticulum | - | Lipa or Cel | -
Acyl Coenzyme A:Cholesterol O-Acyltransferase | chsterol c + timnodonyl coenzyme a → CoA + Cholest-5-En-3Beta-Yl (5Z,8Z,11Z,14Z,17Z-Eicosapentaenoate) | endoplasmic reticulum | - | Soat1 or Soat2 | -
Steryl-Ester Acylhydrolase | h2o + Cholest-5-En-3Beta-Yl (5Z,8Z,11Z,14Z,17Z-Eicosapentaenoate) → H+ + chsterol c + 5,8,11,14,17-eicosapentenoic acid | endoplasmic reticulum | - | Lipa or Cel | -
Acyl Coenzyme A:Cholesterol O-Acyltransferase | chsterol c + clupanodonyl coa → CoA + cholest-5-en-3beta-yl (7z,10z,13z,16z,19z-docosapentaenoate) | endoplasmic reticulum | - | Soat1 or Soat2 | -
Steryl-Ester Acylhydrolase | h2o + cholest-5-en-3beta-yl (7z,10z,13z,16z,19z-docosapentaenoate) → H+ + chsterol c + docosapentaenoic acid | endoplasmic reticulum | - | Lipa or Cel | -
Acyl Coenzyme A:Cholesterol O-Acyltransferase | chsterol c + tetracosapentaenoyl coenzyme a, n-3 → CoA + cholesterol-ester-9,12,15,18,21-tetra | endoplasmic reticulum | - | Soat1 or Soat2 | -
Steryl-Ester Acylhydrolase | h2o + cholesterol-ester-9,12,15,18,21-tetra → H+ + chsterol c + 9z,12z,15z,18z,21z-tetracosapentaenoic acid | endoplasmic reticulum | - | Lipa or Cel | -
Acyl Coenzyme A:Cholesterol O-Acyltransferase | chsterol c + tetracosahexaenoyl coenzyme a → CoA + cholesterol-ester-6,9,12,15,18,21-tetra | endoplasmic reticulum | - | Soat1 or Soat2 | -
Steryl-Ester Acylhydrolase | h2o + cholesterol-ester-6,9,12,15,18,21-tetra → H+ + chsterol c + 6z,9z,12z,15z,18z,21z-tetracosahexaenoic acid | endoplasmic reticulum | - | Lipa or Cel | -
Acyl Coenzyme A:Cholesterol O-Acyltransferase | chsterol c + cervonyl coenzyme a → CoA + Cholest-5-En-3Beta-Yl (4Z,7Z,10Z,13Z,16Z,19Z-Docosahexaenoate) | endoplasmic reticulum | - | Soat1 or Soat2 | -
Steryl-Ester Acylhydrolase | h2o + Cholest-5-En-3Beta-Yl (4Z,7Z,10Z,13Z,16Z,19Z-Docosahexaenoate) → H+ + chsterol c + cervonic acid, c22:6 n-3 | endoplasmic reticulum | - | Lipa or Cel | -
Acyl Coenzyme A:Cholesterol O-Acyltransferase | chsterol c + 11z,14z,17z-eicosatrienoyl coenzyme a → CoA + cholesterol-ester-11,14,17-eico | endoplasmic reticulum | - | Soat1 or Soat2 | -
Steryl-Ester Acylhydrolase | h2o + cholesterol-ester-11,14,17-eico → H+ + chsterol c + 11z,14z,17z-eicosatrienoic acid | endoplasmic reticulum | - | Lipa or Cel | -
Acyl Coenzyme A:Cholesterol O-Acyltransferase | chsterol c + 13z,16z,19z-docosatrienoyl coenzyme a → CoA + cholesterol-ester-13,16,19-doco | endoplasmic reticulum | - | Soat1 or Soat2 | -
Steryl-Ester Acylhydrolase | h2o + cholesterol-ester-13,16,19-doco → H+ + chsterol c + 13z,16z,19z-docosatrienoic acid | endoplasmic reticulum | - | Lipa or Cel | -
Acyl Coenzyme A:Cholesterol O-Acyltransferase | chsterol c + dihomo-gamma-linolenyl coenzyme a → CoA + cholest-5-en-3beta-yl (8z,11z,14z-eicosatrienoate) | endoplasmic reticulum | - | Soat1 or Soat2 | -
Steryl-Ester Acylhydrolase | h2o + cholest-5-en-3beta-yl (8z,11z,14z-eicosatrienoate) → H+ + chsterol c + dihomo-gamma-linolenic acid (n-6) | endoplasmic reticulum | - | Lipa or Cel | -
Acyl Coenzyme A:Cholesterol O-Acyltransferase | chsterol c + adrenyl coenzyme a → CoA + cholest-5-en-3beta-yl (7z,10z,13z,16z-docosatetraenoate) | endoplasmic reticulum | - | Soat1 or Soat2 | -
Steryl-Ester Acylhydrolase | h2o + cholest-5-en-3beta-yl (7z,10z,13z,16z-docosatetraenoate) → H+ + chsterol c + adrenic acid | endoplasmic reticulum | - | Lipa or Cel | -
Acyl Coenzyme A:Cholesterol O-Acyltransferase | chsterol c + tetracosatetraenoyl coenzyme a → CoA + cholesterol-ester-9,12,15,18-tetraco | endoplasmic reticulum | - | Soat1 or Soat2 | -
Steryl-Ester Acylhydrolase | h2o + cholesterol-ester-9,12,15,18-tetraco → H+ + chsterol c + 9z,12z,15z,18z-tetracosatetraenoic acid | endoplasmic reticulum | - | Lipa or Cel | -
Acyl Coenzyme A:Cholesterol O-Acyltransferase | chsterol c + tetracosapentaenoyl coenzyme a, n-6 → CoA + cholesterol-ester-6,9,12,15,18-tetraco | endoplasmic reticulum | - | Soat1 or Soat2 | -
Steryl-Ester Acylhydrolase | h2o + cholesterol-ester-6,9,12,15,18-tetraco → H+ + chsterol c + 6z,9z,12z,15z,18z-tetracosapentaenoic acid | endoplasmic reticulum | - | Lipa or Cel | -
Acyl Coenzyme A:Cholesterol O-Acyltransferase | chsterol c + docosa-4,7,10,13,16-pentaenoyl coenzyme a → CoA + cholesterol-ester-4,7,10,13,16-docosa | endoplasmic reticulum | - | Soat1 or Soat2 | -
Steryl-Ester Acylhydrolase | h2o + cholesterol-ester-4,7,10,13,16-docosa → H+ + chsterol c + (4z,7z,10z,13z,16z)-docosa-4,7,10,13,16-pentaenoic acid | endoplasmic reticulum | - | Lipa or Cel | -
Acyl Coenzyme A:Cholesterol O-Acyltransferase | chsterol c + (11z,14z)-icosadienoyl coenzyme a → CoA + cholest-5-en-3beta-yl (11z,14z-eicosadienoate) | endoplasmic reticulum | - | Soat1 or Soat2 | -
Steryl-Ester Acylhydrolase | h2o + cholest-5-en-3beta-yl (11z,14z-eicosadienoate) → H+ + chsterol c + 11z,14z-eicosadienoic acid | endoplasmic reticulum | - | Lipa or Cel | -
Acyl Coenzyme A:Cholesterol O-Acyltransferase | chsterol c + 13z,16z-docosadienoyl coenzyme a → CoA + cholest-5-en-3beta-yl (13z,16z-docosadienoate) | endoplasmic reticulum | - | Soat1 or Soat2 | -
Steryl-Ester Acylhydrolase | h2o + cholest-5-en-3beta-yl (13z,16z-docosadienoate) → H+ + chsterol c + 13z,16z-docosadienoic acid | endoplasmic reticulum | - | Lipa or Cel | -
lanosterol D24-reductase Biosynthesis of steroids EC:1.3.1.72 | NADP+ + 5alpha-cholest-7-en-3beta-ol ⇌ H+ + NADPH + 5alpha-cholesta-7,24-dien-3beta-ol | endoplasmic reticulum | 1.3.1.72 | Dhcr24 | -
24-dehydrocholesterol reductase [Precursor] | FADH2 + 5alpha-cholesta-7,24-dien-3beta-ol → FAD + 5alpha-cholest-7-en-3beta-ol | endoplasmic reticulum | - | Dhcr24 or Cyp7a1 | -
5Alpha-Cholest-7-En-3Beta-Ol Delta7-Delta8-Isomerase | 5alpha-cholest-7-en-3beta-ol ⇌ 5alpha-cholest-8-en-3beta-ol | endoplasmic reticulum | - | Ebp | -
24-dehydrocholesterol reductase (NADPH) | H+ + NADPH + zymosterol c27h44o ⇌ NADP+ + 5alpha-cholest-8-en-3beta-ol | endoplasmic reticulum | 1.3.1.72 | Dhcr24 | -
Lathosterol oxidase | o2 + H+ + NADPH + 5alpha-cholesta-7,24-dien-3beta-ol → 2 h2o + NADP+ + 7-dehydrodesmosterol | endoplasmic reticulum | - | Sc5d | -
7-dehydrocholesterol reductase | H+ + NADPH + 7-dehydrodesmosterol → NADP+ + desmosterol; 3beta-cholesta-5,24-dien-3-ol | endoplasmic reticulum | 1.3.1.21 | Dhcr7 | -
24-dehydrocholesterol reductase [Precursor] | FADH2 + desmosterol; 3beta-cholesta-5,24-dien-3-ol → FAD + chsterol c | endoplasmic reticulum | - | Dhcr24 | -
3-beta-hydroxysteroid-delta(8),delta(7)-isomerase | zymosterol c27h44o → 5alpha-cholesta-7,24-dien-3beta-ol | endoplasmic reticulum | 5.3.3.5 | Ebp | -
C-4 methyl sterol oxidase | o2 + NAD+ + 4 methylzymosterol intermediate 2 c28h44o → co2 + H+ + NADH + 5alpha-Cholesta-8,24-dien-3-one | endoplasmic reticulum | - | Msmo1 or Nsdhl or Faxdc2 | -
C-3 sterol dehydrogenase (4-methylzymosterol) | NAD+ + 4 methylzymosterol intermediate 1 c29h46o3 → co2 + H+ + NADH + 4 methylzymosterol intermediate 2 c28h44o | endoplasmic reticulum | 5.3.3.1 | Nsdhl or LOC100768776 | -
Dimethylallyltranstransferase | dimethylallyl diphosphate + isopentenyl diphosphate → diphosphate + geranyl diphosphate | cytosol | 2.5.1.1 | Ggps1 | -
GAUGE-R02003 | isopentenyl diphosphate [cytosol] + geranyl diphosphate [cytosol] ⇌ diphosphate [mitochondrion] + farnesyl diphosphate [cytosol] | several | - | Fdps or Ggps1 | -
Farnesyl-Diphosphate:Farnesyl-Diphosphate Farnesyltransferase | diphosphate + presqualene diphosphate ⇌ 2 farnesyl diphosphate | cytosol | - | Fdft1 | -
RE3372 | dimethylallyl diphosphate + farnesyl diphosphate ⇌ diphosphate + trans,trans,cis-geranyl-geranyl-pp | cytosol | - | - | -
farnesyltranstransferase | isopentenyl diphosphate + farnesyl diphosphate → diphosphate + trans,trans,cis-geranyl-geranyl-pp | cytosol | 2.5.1.29 | Ggps1 | -
Geranyltranstransferase | isopentenyl diphosphate + geranyl diphosphate → diphosphate + farnesyl diphosphate | cytosol | 2.5.1.10 | Ggps1 | -
Hydroxymethylglutaryl CoA reductase (ir) | 2 H+ + 2 NADPH + hydroxymethylglutaryl coa c27h39n7o20p3s → CoA + 2 NADP+ + (r)-mevalonate; 3,5-dihydroxy-3-methylvaleric acid | peroxisome | 1.1.1.34 | Hmgcr | -
mevalonate kinase (atp) | atp c10h12n5o13p3 + (r)-mevalonate; 3,5-dihydroxy-3-methylvaleric acid → H+ + adp c10h12n5o10p2 + r 5 phosphomevalonate c6h10o7p | peroxisome | 2.7.1.36 | Mvk | -
phosphomevalonate kinase | atp c10h12n5o13p3 + r 5 phosphomevalonate c6h10o7p → r 5 diphosphomevalonate c6h10o10p2 + adp c10h12n5o10p2 | peroxisome | 2.7.4.2 | Pmvk | -
diphosphomevalonate decarboxylase | r 5 diphosphomevalonate c6h10o10p2 + atp c10h12n5o13p3 → co2 + isopentenyl diphosphate + adp c10h12n5o10p2 + phosphate | peroxisome | 4.1.1.33 | Mvd | -
dimethylallyltranstransferase | dimethylallyl diphosphate + isopentenyl diphosphate → geranyl diphosphate + diphosphate | peroxisome | 2.5.1.1 | Fdps | -
geranyltranstransferase | isopentenyl diphosphate + geranyl diphosphate → diphosphate + farnesyl diphosphate | peroxisome | 2.5.1.10 | Fdps | -
isopentenyl-diphosphate D-isomerase | isopentenyl diphosphate ⇌ dimethylallyl diphosphate | peroxisome | 5.3.3.2 | Idi1 or Idi2 | -
Hydroxymethylglutaryl CoA synthase (ir) | h2o + acetyl-coa + acetoacetyl-coa → H+ + CoA + hydroxymethylglutaryl coa c27h39n7o20p3s | cytosol | - | Hmgcs1 | -
(R)-Mevalonate:NADP+ Oxidoreductase (Coa Acylating) | 2 NADP+ + CoA + (r)-mevalonate; 3,5-dihydroxy-3-methylvaleric acid ⇌ 2 H+ + 2 NADPH + hydroxymethylglutaryl coa c27h39n7o20p3s | cytosol | - | Hmgcr | -
hydroxymethylglutaryl-CoA lyase | hydroxymethylglutaryl coa c27h39n7o20p3s → acetyl-coa + acetoacetate | peroxisome | 4.1.3.4 | Hmgcl | -
acetyl-CoA C-acetyltransferase, mitochondrial | 2 acetyl-coa → CoA + acetoacetyl-coa | peroxisome | 2.3.1.9 | Acat1 | -
(S)-3-Hydroxy-3-methylglutaryl-CoA acetoacetyl-CoA-lyase (CoA-acetylating) Synthesis and degradation of ketone bodies / Valine, leucine and isoleucine degradation / Butanoate metabolism EC:2.3.3.10 | H+ + CoA + hydroxymethylglutaryl coa c27h39n7o20p3s ⇌ h2o + acetyl-coa + acetoacetyl-coa | peroxisome | 2.3.3.10 | Hmgcs1 | -
Presqualene-Diphosphate Diphosphate-Lyase (Reducing, Squalene-Forming) | H+ + NADPH + presqualene diphosphate → diphosphate + NADP+ + squalene | cytosol | - | Fdft1 | -
Squalene, NADPH:Oxygen Oxidoreductase (2, 3-Epoxidizing) | H+ + o2 + NADPH + squalene → h2o + NADP+ + squalene 2,3-epoxide | cytosol | - | Sqle | -
(S)-2, 3-Epoxysqualene Mutase (Cyclizing, Lanosterol-Forming) | squalene 2,3-epoxide → lanosterol | cytosol | - | Lss | -
Sterol 14Alpha-Demethylase | H+ + o2 + NADPH + lanosterol → h2o + NADP+ + 4,4-dimethyl-14alpha-hydroxymethyl-5alpha-cholesta-8,24-dien-3beta-ol | cytosol | - | LOC100762189 | -
Sterol 14Alpha-Demethylase | H+ + o2 + NADPH + 4,4-dimethyl-14alpha-hydroxymethyl-5alpha-cholesta-8,24-dien-3beta-ol → 2 h2o + NADP+ + 4,4-dimethyl-14alpha-formyl-5alpha-cholesta-8,24-dien-3beta-ol | cytosol | - | LOC100762189 | -
Sterol 14Alpha-Demethylase | o2 + NADPH + 4,4-dimethyl-14alpha-formyl-5alpha-cholesta-8,24-dien-3beta-ol → h2o + formate + NADP+ + 4,4-dimethyl-5alpha-cholesta-8,14,24-trien-3beta-ol | cytosol | - | LOC100762189 | -
4, 4-Dimethyl-5A-Cholesta-8, 24-Dien-3B-Ol:NADP+ D14-Oxidoreductase | H+ + NADPH + 4,4-dimethyl-5alpha-cholesta-8,14,24-trien-3beta-ol → NADP+ + 14-demethyllanosterol | cytosol | - | Lbr or Tm7sf2 | -
Methylsterol Monooxygenase | H+ + o2 + NADPH + 14-demethyllanosterol → h2o + NADP+ + 4'-hydroxymethyl-4'-methyl-5'-cholesta-8,24-dien-3'-ol | cytosol | - | Msmo1 or Faxdc2 | -
Methylsterol Monooxygenase | H+ + o2 + NADPH + 4'-hydroxymethyl-4'-methyl-5'-cholesta-8,24-dien-3'-ol → 2 h2o + NADP+ + 4'-formyl-4'-methyl-5'-cholesta-8,24-dien-3'-ol | cytosol | - | Msmo1 or Faxdc2 | -
Methylsterol Monooxygenase | H+ + o2 + NADPH + 4'-formyl-4'-methyl-5'-cholesta-8,24-dien-3'-ol → h2o + NADP+ + 4alpha-methylzymosterol-4-carboxylate | cytosol | - | Msmo1 or Faxdc2 | -
3Beta-Hydroxysteroid-4Alpha-Carboxylate 3-Dehydrogenase (Decarboxylating) | NADP+ + 4alpha-methylzymosterol-4-carboxylate → H+ + co2 + NADPH + 3-keto-4-methylzymosterol | cytosol | - | Nsdhl | -
3Beta-Hydroxysteroid 3-Dehydrogenase | H+ + NADPH + 3-keto-4-methylzymosterol ⇌ NADP+ + 4alpha-methylzymosterol | cytosol | - | Hsd17b7 | -
Methylsterol Monooxygenase | H+ + o2 + NADPH + 4alpha-methylzymosterol → h2o + NADP+ + 4'-hydroxymethyl-5'-cholesta-8,24-dien-3'-ol | cytosol | - | Msmo1 or Faxdc2 | -
Methylsterol Monooxygenase | H+ + o2 + NADPH + 4'-hydroxymethyl-5'-cholesta-8,24-dien-3'-ol → 2 h2o + NADP+ + 4'-formyl-5'-cholesta-8,24-dien-3'-ol | cytosol | - | Msmo1 or Faxdc2 | -
Methylsterol Monooxygenase | H+ + o2 + NADPH + 4'-formyl-5'-cholesta-8,24-dien-3'-ol → h2o + NADP+ + 4'-carboxy-5'-cholesta-8,24-dien-3'-ol | cytosol | - | Msmo1 or Faxdc2 | -
3Beta-Hydroxysteroid-4Alpha-Carboxylate 3-Dehydrogenase (Decarboxylating) | NADP+ + 4'-carboxy-5'-cholesta-8,24-dien-3'-ol → H+ + co2 + NADPH + 5alpha-Cholesta-8,24-dien-3-one | cytosol | - | Nsdhl | -
3Beta-Hydroxysteroid 3-Dehydrogenase | H+ + NADPH + 5alpha-Cholesta-8,24-dien-3-one → NADP+ + zymosterol c27h44o | cytosol | - | Hsd17b7 | -
Cholestenol Delta-Isomerase | zymosterol c27h44o → 5alpha-cholesta-7,24-dien-3beta-ol | cytosol | - | Ebp | -
HMR 1516 | H+ + o2 + NADPH + 5alpha-cholesta-7,24-dien-3beta-ol → 2 h2o + NADP+ + 7-dehydrodesmosterol | cytosol | - | Sc5d | -
GapFill-R07507 | H+ + NADPH + 7-dehydrodesmosterol ⇌ NADP+ + cholesta-5,7-dien-3beta-ol | cytosol | - | Dhcr24 | -
Cholesterol:NADP+ Delta7-Oxidoreductase | H+ + NADPH + cholesta-5,7-dien-3beta-ol → NADP+ + chsterol c | cytosol | - | Dhcr7 | -
esterification of cholesterol to cholesterol ester within enterocytes | chsterol c + rtotalcoa c → CoA + cholesterol ester | cytosol | - | Soat1 or Soat2 | -
sterol O-acyltransferase (acyl-Coenzyme A: cholesterol acyltransferase) 1 | chsterol c + R group 1 Coenzyme A → CoA + cholesterol ester | cytosol | - | Soat1 or Soat2 | -
sterol O-acyltransferase (acyl-Coenzyme A: cholesterol acyltransferase) 1 | chsterol c + r group 2 coenzyme a → CoA + cholesterol ester | cytosol | - | Soat1 or Soat2 | -
RE2410 | H+ + NADPH + 7-dehydrodesmosterol ⇌ NADP+ + desmosterol; 3beta-cholesta-5,24-dien-3-ol | cytosol | 1.3.1.21 | - | -
Cholesterol:NADP+ Delta24-Oxidoreductase | H+ + NADPH + desmosterol; 3beta-cholesta-5,24-dien-3-ol → NADP+ + chsterol c | cytosol | - | Dhcr24 | -
3Beta-Hydroxysteroid-4Alpha-Carboxylate 3-Dehydrogenase (Decarboxylating) | NAD+ + 4alpha-methylzymosterol-4-carboxylate → H+ + NADH + co2 + 3-keto-4-methylzymosterol | cytosol | - | Nsdhl | -
Cytochrome P450 Lanosterol 14-Alpha-Demethylase (NADP) | 2 H+ + 3 o2 + 3 NADPH + lanosterol → 4 h2o + formate + 3 NADP+ + 4,4-dimethyl-5alpha-cholesta-8,14,24-trien-3beta-ol | cytosol | - | LOC100762189 | -
RE2407C | H+ + NADPH + lanosterol ⇌ NADP+ + 24,25-dihydrolanosterol | cytosol | - | - | -
Sterol 14Alpha-Demethylase | H+ + o2 + NADPH + 24,25-dihydrolanosterol → h2o + NADP+ + 4,4-dimethyl-14alpha-hydroxymethyl-5alpha-cholest-8-en-3beta-ol | cytosol | - | LOC100762189 | -
Sterol 14Alpha-Demethylase | H+ + o2 + NADPH + 4,4-dimethyl-14alpha-hydroxymethyl-5alpha-cholest-8-en-3beta-ol → 2 h2o + NADP+ + 4,4-dimethyl-14alpha-formyl-5alpha-cholest-8-en-3beta-ol | cytosol | - | LOC100762189 | -
Sterol 14Alpha-Demethylase | o2 + NADPH + 4,4-dimethyl-14alpha-formyl-5alpha-cholest-8-en-3beta-ol → h2o + formate + NADP+ + 4,4-dimethyl-5alpha-cholesta-8,14-dien-3beta-ol | cytosol | - | LOC100762189 | -
Delta14-Sterol Reductase | H+ + NADPH + 4,4-dimethyl-5alpha-cholesta-8,14-dien-3beta-ol → NADP+ + 4,4-dimethylcholesta-8(9)-en-3beta-ol | cytosol | - | Lbr or Tm7sf2 | -
Methylsterol Monooxygenase | H+ + o2 + NADPH + 4,4-dimethylcholesta-8(9)-en-3beta-ol → h2o + NADP+ + 4'-hydroxymethyl-4'-methyl-5'-cholesta-8-en-3'-ol | cytosol | - | Msmo1 or Faxdc2 | -
Methylsterol Monooxygenase | H+ + o2 + NADPH + 4'-hydroxymethyl-4'-methyl-5'-cholesta-8-en-3'-ol → 2 h2o + NADP+ + 4'-formyl-4'-methyl-5'-cholesta-8-en-3'-ol | cytosol | - | Msmo1 or Faxdc2 | -
Methylsterol Monooxygenase | H+ + o2 + NADPH + 4'-formyl-4'-methyl-5'-cholesta-8-en-3'-ol → h2o + NADP+ + 4'-carboxy-4'-methyl-5'-cholesta-8-en-3'-ol | cytosol | - | Msmo1 or Faxdc2 | -
3Beta-Hydroxysteroid-4Alpha-Carboxylate 3-Dehydrogenase (Decarboxylating) | NADP+ + 4'-carboxy-4'-methyl-5'-cholesta-8-en-3'-ol → H+ + co2 + NADPH + 4'-methyl-5'-cholesta-8-en-3-one | cytosol | - | Nsdhl | -
3Beta-Hydroxysteroid 3-Dehydrogenase | H+ + NADPH + 4'-methyl-5'-cholesta-8-en-3-one → NADP+ + 4'-methyl-cholesta-8-enol | cytosol | - | Hsd17b7 | -
Methylsterol Monooxygenase | H+ + o2 + NADPH + 4'-methyl-cholesta-8-enol → h2o + NADP+ + 4alpha-hydroxymethyl-5alpha-cholesta-8-en-3beta-ol | cytosol | - | Msmo1 or Faxdc2 | -
Methylsterol Monooxygenase | H+ + o2 + NADPH + 4alpha-hydroxymethyl-5alpha-cholesta-8-en-3beta-ol → 2 h2o + NADP+ + 4alpha-formyl-5alpha-cholesta-8-en-3beta-ol | cytosol | - | Msmo1 or Faxdc2 | -
Methylsterol Monooxygenase | H+ + o2 + NADPH + 4alpha-formyl-5alpha-cholesta-8-en-3beta-ol → h2o + NADP+ + 4'-carboxy-5'-cholesta-8-en-3'-ol | cytosol | - | Msmo1 or Faxdc2 | -
3Beta-Hydroxysteroid-4Alpha-Carboxylate 3-Dehydrogenase (Decarboxylating) | NADP+ + 4'-carboxy-5'-cholesta-8-en-3'-ol → H+ + co2 + NADPH + 5alpha-cholest-8-en-3-one | cytosol | - | Nsdhl | -
3Beta-Hydroxysteroid 3-Dehydrogenase | H+ + NADPH + 5alpha-cholest-8-en-3-one → NADP+ + 5alpha-cholest-8-en-3beta-ol | cytosol | - | Hsd17b7 | -
RE3136 | 5alpha-cholest-8-en-3beta-ol ⇌ 5alpha-cholest-7-en-3beta-ol | cytosol | - | Ebp | -
HMR 1557 | H+ + NADH + o2 + 5alpha-cholest-7-en-3beta-ol → 2 h2o + NAD+ + cholesta-5,7-dien-3beta-ol | cytosol | - | Sc5d | -
Lecithin-cholesterol acyltransferase | chsterol c + phosphatidylcholine → lysophosphatidylcholine + cholesterol ester | extracellular space | - | Lcat | -
cholesterol monooxygenase | H+ + o2 + NADPH + chsterol c → h2o + NADP+ + 20-hydroxycholesterol | mitochondrion | 1.14.15.6 | - | -
4, 4-Dimethyl-5A-Cholesta-8, 24-Dien-3B-Ol:NADP+ D14-Oxidoreductase | NADP+ + 4 4 dimethylzymosterol c29h48o ⇌ H+ + NADPH + 4 4 dimethylcholesta 8 14 24 trienol c29h46o | endoplasmic reticulum | - | Tm7sf2 | -
Squalene synthase | H+ + NADPH + 2 farnesyl diphosphate → NADP+ + 2 diphosphate + squalene c30h50 | endoplasmic reticulum | 2.5.1.21 | Fdft1 | -
Presqualene Diphosphate:Farnesyl-Diphosphate Farnesyltransferase | H+ + NADPH + presqualene diphosphate ⇌ NADP+ + diphosphate + squalene c30h50 | endoplasmic reticulum | - | Fdft1 | -
Squalene epoxidase, endoplasmic reticular (NADP) | o2 + H+ + NADPH + squalene c30h50 → h2o + NADP+ + s squalene 2 3 epoxide c30h50o | endoplasmic reticulum | 1.14.13.132, 1.14.14.17, 1.14.99.7 | Sqle | -
lanosterol synthase | s squalene 2 3 epoxide c30h50o → lanosterol c30h50o | endoplasmic reticulum | 5.4.99.7 | Lss | -
cytochrome P450 lanosterol 14-alpha-demethylase | 3 o2 + 2 H+ + 3 NADPH + lanosterol c30h50o → 4 h2o + 3 NADP+ + 4 4 dimethylcholesta 8 14 24 trienol c29h46o + formate | endoplasmic reticulum | - | LOC100762189 | -
Hydrolysis of 1-Gamma-Linolenoyl-Cholesterol, Cholesterol-Ester (18:3, Delta 6, 9, 12) | h2o + 1-gamma-linolenoyl-cholesterol, cholesterol-ester (18:3, delta 6, 9, 12) → chsterol c + H+ + gamma-linolenic acid | lysosome | - | Lipa or Cel | -
Steryl-Ester Acylhydrolase | h2o + 1-timnodnoyl-cholesterol, cholesterol-ester (20:5, delta 5,8,11,14,17) → chsterol c + H+ + 5,8,11,14,17-eicosapentenoic acid | lysosome | - | Lipa or Cel | -
Steryl-Ester Acylhydrolase | h2o + cholesteryl docosahexanoate, cholesterol-ester (22:6, delta 4,7,10,13,16,19) → chsterol c + H+ + cervonic acid, c22:6 n-3 | lysosome | - | Lipa or Cel | -
Farnesyl-diphosphate farnesyltransferase | 2 farnesyl diphosphate → presqualene diphosphate + diphosphate | endoplasmic reticulum | - | Fdft1 | -
Hydroxymethylglutaryl CoA synthase (ir) | h2o + acetyl-coa + acetoacetyl-coa → CoA + H+ + hydroxymethylglutaryl coa c27h39n7o20p3s | mitochondrion | - | Hmgcs2 | -
hydroxymethylglutaryl-CoA lyase | hydroxymethylglutaryl coa c27h39n7o20p3s → acetyl-coa + acetoacetate | mitochondrion | 4.1.3.4 | Hmgcl | -
acetoacetyl-CoA synthetase | CoA + atp c10h12n5o13p3 + acetoacetate → amp c10h12n5o7p + diphosphate + acetoacetyl-coa | mitochondrion | 6.2.1.16 | Aacs | -